Alternate Carbon Metabolism in Escherichia coli str. K-12 substr. MG1655
Subsystem of eco_can_v2 (matthewmoore1/Limonene-Project), a genome-scale metabolic model of Escherichia coli str. K-12 substr. MG1655. It holds 194 reactions and 178 genes.
The model file names no subsystems; reactions are grouped by the subsystem or pathway that their identifiers have in BiGG, VMH, KEGG or MetaCyc, so a group may be only a fragment of its pathway.

1. 3-hydroxycinnamate hydroxylase (3HCINNMH), EC 1.14.13.127
   3-hydroxycinnamic acid + H+ + Nicotinamide adenine dinucleotide - reduced + O2 => 2,3-dihydroxicinnamic acid + H2O + Nicotinamide adenine dinucleotide  (cytoplasm)
   Genes: mhpA [b0347]

2. 2,3-dihydroxycinnamate 1,2-dioxygenase (DHCINDO), EC 1.13.11.16
   2,3-dihydroxicinnamic acid + O2 => H+ + 2-hydroxy-6-ketononatrienedioate  (cytoplasm)
   Genes: mhpB [b0348]

3. 2-hydroxy-6-ketononotrienedioate hydrolase (HKNTDH), EC 3.7.1.14
   H2O + 2-hydroxy-6-ketononatrienedioate => Fumarate + H+ + 2-Oxopent-4-enoate  (cytoplasm)
   Genes: mhpC [b0349]

4. 2-oxopent-4-enoate hydratase (OP4ENH), EC 4.2.1.80
   H2O + 2-Oxopent-4-enoate => 4-Hydroxy-2-oxopentanoate  (cytoplasm)
   Genes: mhpD [b0350]

5. 4-hydroxy-2-oxopentanoate aldolase (HOPNTAL), EC 4.1.2, 4.1.2.n4, 4.1.3.39
   4-Hydroxy-2-oxopentanoate => Acetaldehyde + Pyruvate  (cytoplasm)
   Genes: mhpE [b0352]

6. aldehyde dehydrogenase (acetaldehyde, NAD) (ALDD2x), EC 1.2.1.3, 1.2.1.5
   Acetaldehyde + H2O + Nicotinamide adenine dinucleotide => Acetate + 2 H+ + Nicotinamide adenine dinucleotide - reduced  (cytoplasm)
   Genes: puuC [b1300]

7. aldehyde dehydrogenase (acetaldehyde, NADP) (ALDD2y), EC 1.2.1.-, 1.2.1.4, 1.2.1.5
   Acetaldehyde + H2O + Nicotinamide adenine dinucleotide phosphate => Acetate + 2 H+ + Nicotinamide adenine dinucleotide phosphate - reduced  (cytoplasm)
   Genes: aldB [b3588]

8. 2-dehydro-3-deoxy-6-phosphogalactonate aldolase (DDPGALA), EC 4.1.2.21, 4.1.2.55
   2-Dehydro-3-deoxy-D-galactonate 6-phosphate <=> Glyceraldehyde 3-phosphate + Pyruvate  (cytoplasm)
   Genes: dgoA [b4477]

9. Tagatose-bisphosphate aldolase (TGBPA), EC 4.1.2.40
   D-Tagatose 1,6-biphosphate <=> Dihydroxyacetone phosphate + Glyceraldehyde 3-phosphate  (cytoplasm)
   Genes: (kbaZ [b3132] and kbaY [b3137]) or (gatZ [b2095] and gatY [b2096])

10. L-fuculose 1-phosphate aldolase (FCLPA), EC 4.1.2.17
   L-Fuculose 1-phosphate <=> Dihydroxyacetone phosphate + L-Lactaldehyde  (cytoplasm)
   Genes: ygbL [b2738] or fucA [b2800]

11. glycerol-3-phosphate dehydrogenase (NADP) (G3PD2), EC 1.1.1.94
   Glycerol 3-phosphate + Nicotinamide adenine dinucleotide phosphate <=> Dihydroxyacetone phosphate + H+ + Nicotinamide adenine dinucleotide phosphate - reduced  (cytoplasm)
   Genes: gpsA [b3608]

12. Rhamnulose-1-phosphate aldolase (RMPA), EC 4.1.2.19
   L-Rhamnulose 1-phosphate <=> Dihydroxyacetone phosphate + L-Lactaldehyde  (cytoplasm)
   Genes: rhaD [b3902]

13. lactaldehyde dehydrogenase (LCADi), EC 1.2.1.22
   H2O + L-Lactaldehyde + Nicotinamide adenine dinucleotide => 2 H+ + L-Lactate + Nicotinamide adenine dinucleotide - reduced  (cytoplasm)
   Genes: aldA [b1415]

14. lacaldehyde reductase (S-propane-1,2-diol forming) (LCARS), EC 1.1.1.77
   H+ + L-Lactaldehyde + Nicotinamide adenine dinucleotide - reduced <=> (S)-Propane-1,2-diol + Nicotinamide adenine dinucleotide  (cytoplasm)
   Genes: fucO [b2799]

15. methylisocitrate lyase (MCITL2), EC 4.1.3.30
   methylisocitrate <=> Pyruvate + Succinate  (cytoplasm)
   Genes: prpB [b0331]

16. Propanoyl-CoA: succinate CoA-transferase (PPCSCT), EC 2.8.3.1
   Propanoyl-CoA + Succinate => Propionate (n-C3:0) + Succinyl-CoA  (cytoplasm)
   Genes: scpC [b2920]

17. acetate-CoA ligase (ADP-forming) (ACCOAL), EC 6.2.1.13
   ATP + Coenzyme A + Propionate (n-C3:0) => ADP + Phosphate + Propanoyl-CoA  (cytoplasm)
   Genes: acs [b4069]

18. 2-methylcitrate synthase (MCITS), EC 2.3.3.5
   H2O + Oxaloacetate + Propanoyl-CoA => 2-Methylcitrate + Coenzyme A + H+  (cytoplasm)
   Genes: prpC [b0333]

19. 2-methylcitrate dehydratase (MCITD), EC 4.2.1.79
   2-Methylcitrate => cis-2-Methylaconitate + H2O  (cytoplasm)
   Genes: prpD [b0334]

20. 2-methylisocitrate dehydratase (MICITDr), EC 4.2.1.99
   cis-2-Methylaconitate + H2O <=> methylisocitrate  (cytoplasm)
   Genes: acnB [b0118]

21. Phosphate acetyltransferase (PTA2), EC 2.3.1.222, 2.3.1.8
   Phosphate + Propanoyl-CoA => Coenzyme A + Propanoyl phosphate  (cytoplasm)
   Genes: pta [b2297]

22. Propionate kinase (PPAKr), EC 2.7.2.15
   ADP + Propanoyl phosphate <=> ATP + Propionate (n-C3:0)  (cytoplasm)
   Genes: tdcD [b3115]

23. Methylmalonyl-CoA mutase (MMM)
   Succinyl-CoA => (S)-Methylmalonyl-CoA  (cytoplasm)
   Genes: scpA [b2917]

24. Methylmalonyl-CoA decarboxylase (MMCD), EC 4.1.1.41, 4.1.1.9
   H+ + (S)-Methylmalonyl-CoA => CO2 + Propanoyl-CoA  (cytoplasm)
   Genes: scpB [b2919]

25. 3-(3-hydroxy-phenyl)propionate hydroxylase (3HPPPNH), EC 1.14.13.127
   3-(3-hydroxy-phenyl)propionate + H+ + Nicotinamide adenine dinucleotide - reduced + O2 => 3-(2,3-Dihydroxyphenyl)propanoate + H2O + Nicotinamide adenine dinucleotide  (cytoplasm)
   Genes: mhpA [b0347]

26. 2,3-dihydroxypheylpropionate 1,2-dioxygenase (HPPPNDO), EC 1.13.11.16
   3-(2,3-Dihydroxyphenyl)propanoate + O2 => H+ + 2-Hydroxy-6-oxonona-2,4-diene-1,9-dioate  (cytoplasm)
   Genes: mhpB [b0348]

27. 2-hydroxy-6-ketonona-2,4-dienedioic acid hydrolase (HKNDDH), EC 3.7.1.14
   H2O + 2-Hydroxy-6-oxonona-2,4-diene-1,9-dioate => H+ + 2-Oxopent-4-enoate + Succinate  (cytoplasm)
   Genes: mhpC [b0349]

28. arabinose-5-phosphate isomerase (A5PISO), EC 5.3.1.13
   D-Ribulose 5-phosphate <=> D-Arabinose 5-phosphate  (cytoplasm)
   Genes: kdsD [b3197] or gutQ [b2708]

29. alpha-amylase (AAMYL)
   1,4-alpha-D-glucan => Maltohexaose  (cytoplasm)
   Genes: amyA [b1927]

30. Amylomaltase (maltohexaose) (AMALT4), EC 2.4.1.25
   Maltose + Maltohexaose => D-Glucose + Maltoheptaose  (cytoplasm)
   Genes: malQ [b3416]

31. D-glucose O-acetyltransferase (GLCATr), EC 2.3.1.79
   Acetyl-CoA + D-Glucose <=> 6-Acetyl-D-glucose + Coenzyme A  (cytoplasm)
   Genes: maa [b0459]

32. xylose isomerase (XYLI2), EC 5.3.1.5
   D-Glucose <=> D-Fructose  (cytoplasm)
   Genes: xylA [b3565]

33. hexokinase (D-fructose:ATP) (HEX7), EC 2.7.1.1, 2.7.1.4
   ATP + D-Fructose => ADP + D-Fructose 6-phosphate + H+  (cytoplasm)
   Genes: mak [b0394]

34. Allulose 6-phosphate epimerase (ALLULPE), EC 5.1.3, 5.1.3.-
   Allulose 6-phosphate <=> D-Fructose 6-phosphate  (cytoplasm)
   Genes: alsE [b4085]

35. D-fructose 6-phosphate phosphatase (F6PP)
   D-Fructose 6-phosphate + H2O => D-Fructose + Phosphate  (cytoplasm)
   Genes: ybiV [b0822]

36. mannitol-1-phosphate 5-dehydrogenase (M1PD), EC 1.1.1.17
   D-Mannitol 1-phosphate + Nicotinamide adenine dinucleotide <=> D-Fructose 6-phosphate + H+ + Nicotinamide adenine dinucleotide - reduced  (cytoplasm)
   Genes: mtlD [b3600]

37. mannose-6-phosphate isomerase (MAN6PI), EC 5.3.1.8
   D-Mannose 6-phosphate <=> D-Fructose 6-phosphate  (cytoplasm)
   Genes: manA [b1613]

38. sorbitol-6-phosphate dehydrogenase (SBTPD), EC 1.1.1.140
   Nicotinamide adenine dinucleotide + D-Sorbitol 6-phosphate <=> D-Fructose 6-phosphate + H+ + Nicotinamide adenine dinucleotide - reduced  (cytoplasm)
   Genes: srlD [b2705]

39. Maltodextrin glucosidase (maltoheptaose) (MLTG5), EC 3.2.1.20
   H2O + Maltoheptaose => D-Glucose + Maltohexaose  (cytoplasm)
   Genes: malZ [b0403]

40. Maltodextrin glucosidase (maltohexaose) (MLTG4), EC 3.2.1.20
   H2O + Maltohexaose => D-Glucose + Maltopentaose  (cytoplasm)
   Genes: malZ [b0403]

41. Amylomaltase (maltopentaose) (AMALT3), EC 2.4.1.25
   Maltose + Maltopentaose => D-Glucose + Maltohexaose  (cytoplasm)
   Genes: malQ [b3416]

42. Maltodextrin phosphorylase (maltohexaose) (MLTP2), EC 2.4.1.1
   Maltohexaose + Phosphate <=> D-Glucose 1-phosphate + Maltopentaose  (cytoplasm)
   Genes: malP [b3417]

43. Maltodextrin phosphorylase (maltopentaose) (MLTP1), EC 2.4.1.1
   Maltopentaose + Phosphate <=> D-Glucose 1-phosphate + Maltotetraose  (cytoplasm)
   Genes: malP [b3417]

44. Maltodextrin phosphorylase (maltoheptaose) (MLTP3), EC 2.4.1.1
   Maltoheptaose + Phosphate <=> D-Glucose 1-phosphate + Maltohexaose  (cytoplasm)
   Genes: malP [b3417]

45. phosphoglucomutase (PGMT), EC 5.4.2.2, 5.4.2.5, 5.4.2.8
   D-Glucose 1-phosphate <=> D-Glucose 6-phosphate  (cytoplasm)
   Genes: yqaB [b2690] or pgm [b0688]

46. Fructoselysine phosphate deglycase (FRULYSDG)
   fructoselysine Phosphate + H2O <=> D-Glucose 6-phosphate + L-Lysine  (cytoplasm)
   Genes: frlB [b3371]

47. alpha,alpha-trehalose-phosphate synthase (UDP-forming) (TRE6PS), EC 2.4.1.15
   D-Glucose 6-phosphate + UDPglucose => H+ + alpha,alpha'-Trehalose 6-phosphate + UDP  (cytoplasm)
   Genes: otsA [b1896]

48. trehalose-6-phosphate hydrolase (TRE6PH), EC 3.2.1.122, 3.2.1.93
   H2O + alpha,alpha'-Trehalose 6-phosphate => D-Glucose 6-phosphate + D-Glucose  (cytoplasm)
   Genes: treC [b4239]

49. trehalose-phosphatase (TRE6PP), EC 3.1.3.12
   H2O + alpha,alpha'-Trehalose 6-phosphate => Phosphate + Trehalose  (cytoplasm)
   Genes: otsB [b1897]

50. alpha,alpha-trehalase (TREH), EC 3.2.1.28
   H2O + Trehalose => 2 D-Glucose  (cytoplasm)
   Genes: treF [b3519]

51. UDPglucose--hexose-1-phosphate uridylyltransferase (UGLT), EC 2.7.7.12
   alpha-D-Galactose 1-phosphate + UDPglucose <=> D-Glucose 1-phosphate + UDPgalactose  (cytoplasm)
   Genes: galT [b0758]

52. UDPglucose 4-epimerase (UDPG4E), EC 5.1.3.2
   UDPglucose <=> UDPgalactose  (cytoplasm)
   Genes: galE [b0759]

53. Amylomaltase (maltotetraose) (AMALT2), EC 2.4.1.25
   Maltose + Maltotetraose => D-Glucose + Maltopentaose  (cytoplasm)
   Genes: malQ [b3416]

54. Maltodextrin glucosidase (maltopentaose) (MLTG3), EC 3.2.1.20, 3.2.1.74
   H2O + Maltopentaose => D-Glucose + Maltotetraose  (cytoplasm)
   Genes: malZ [b0403]

55. Maltodextrin glucosidase (maltotetraose) (MLTG2)
   H2O + Maltotetraose => D-Glucose + Maltotriose  (cytoplasm)
   Genes: malZ [b0403]

56. Amylomaltase (maltotriose) (AMALT1), EC 2.4.1.25
   Maltose + Maltotriose => D-Glucose + Maltotetraose  (cytoplasm)
   Genes: malQ [b3416]

57. Maltodextrin glucosidase (maltotriose) (MLTG1), EC 3.2.1.20
   H2O + Maltotriose => D-Glucose + Maltose  (cytoplasm)
   Genes: malZ [b0403]

58. maltose O-acetyltransferase (MALTATr), EC 2.3.1.79
   Acetyl-CoA + Maltose <=> Acetyl-maltose + Coenzyme A  (cytoplasm)
   Genes: maa [b0459]

59. alpha-amylase (periplasm) (AAMYLpp)
   1,4-alpha-D-glucan => Maltohexaose  (periplasm)
   Genes: malS [b3571]

60. Arbutin 6-phosphate glucohydrolase (AB6PGH), EC 3.2.1.86
   Arbutin 6-phosphate + H2O => D-Glucose 6-phosphate + Hydroquinone  (cytoplasm)
   Genes: bglA [b2901]

61. N-acetylmuramate 6-phosphate hydrolase (ACM6PH), EC 4.2.1.126
   N-acetylmuramate 6-phosphate + H2O => N-Acetyl-D-glucosamine 6-phosphate + D-Lactate  (cytoplasm)
   Genes: murQ [b2428]

62. N-acetylglucosamine-6-phosphate deacetylase (AGDC), EC 3.5.1.25
   N-Acetyl-D-glucosamine 6-phosphate + H2O => Acetate + D-Glucosamine 6-phosphate  (cytoplasm)
   Genes: nagA [b0677]

63. glucosamine-6-phosphate deaminase (G6PDA), EC 3.5.99.6
   D-Glucosamine 6-phosphate + H2O => D-Fructose 6-phosphate + Ammonium  (cytoplasm)
   Genes: nagB [b0678]

64. N-acetylmannosamine 6-phosphate epimerase (AMANAPEr), EC 5.1.3.9
   N-Acetyl-D-mannosamine 6-phosphate <=> N-Acetyl-D-glucosamine 6-phosphate  (cytoplasm)
   Genes: nanE [b3223]

65. N-Acetylneuraminate lyase (ACNML), EC 4.1.3.3
   N-Acetylneuraminate => N-Acetyl-D-mannosamine + Pyruvate  (cytoplasm)
   Genes: nanA [b3225]

66. N-acetyl-D-mannosamine kinase (AMANK), EC 2.7.1.60
   N-Acetyl-D-mannosamine + ATP => N-Acetyl-D-mannosamine 6-phosphate + ADP + H+  (cytoplasm)
   Genes: nanK [b3222]

67. adenosine hydrolase (ADNUC), EC 3.2.2.1, 3.2.2.7, 3.2.2.8
   Adenosine + H2O => Adenine + D-Ribose  (cytoplasm)
   Genes: rihC [b0030]

68. ribokinase (RBK), EC 2.7.1.15
   ATP + D-Ribose => ADP + H+ + alpha-D-Ribose 5-phosphate  (cytoplasm)
   Genes: rbsK [b3752]

69. phosphopentomutase (PPM), EC 5.4.2, 5.4.2.2, 5.4.2.7
   alpha-D-Ribose 1-phosphate <=> alpha-D-Ribose 5-phosphate  (cytoplasm)
   Genes: yhfW [b3380] or deoB [b4383]

70. ribose 5-phosphate phosphatase (R5PP)
   H2O + alpha-D-Ribose 5-phosphate => Phosphate + D-Ribose  (cytoplasm)
   Genes: ybiV [b0822]

71. alcohol dehydrogenase (glycerol) (ALCD19), EC 1.1.1.21, 1.1.1.72
   D-Glyceraldehyde + H+ + Nicotinamide adenine dinucleotide - reduced <=> Glycerol + Nicotinamide adenine dinucleotide  (cytoplasm)
   Genes: frmA [b0356]

72. Glycerol dehydrogenase (GLYCDx), EC 1.1.1.6
   Glycerol + Nicotinamide adenine dinucleotide => Dihydroxyacetone + H+ + Nicotinamide adenine dinucleotide - reduced  (cytoplasm)
   Genes: gldA [b3945]

73. Dihydroxyacetone phosphotransferase (DHAPT), EC 2.7.1.121
   Dihydroxyacetone + Phosphoenolpyruvate => Dihydroxyacetone phosphate + Pyruvate  (cytoplasm)
   Genes: dhaK [b1200] and dhaL [b1199] and dhaM [b1198] and ptsH [b2415] and ptsI [b2416]

74. glycerol kinase (GLYK), EC 2.7.1.30
   ATP + Glycerol => ADP + Glycerol 3-phosphate + H+  (cytoplasm)
   Genes: glpK [b3926]

75. glycerol-3-phosphatase (G3PT), EC 3.1.3.2, 3.1.3.21
   Glycerol 3-phosphate + H2O => Glycerol + Phosphate  (cytoplasm)
   Genes: ybiV [b0822]

76. aldehyde dehydrogenase (phenylacetaldehyde, NAD) (ALDD19xr), EC 1.2.1.39, 1.2.1.5
   H2O + Nicotinamide adenine dinucleotide + Phenylacetaldehyde <=> 2 H+ + Nicotinamide adenine dinucleotide - reduced + Phenylacetic acid  (cytoplasm)
   Genes: feaB [b1385]

77. phenylacetate-CoA ligase (PACCOAL), EC 6.2.1.30
   ATP + Coenzyme A + Phenylacetic acid => AMP + Phenylacetyl-CoA + Diphosphate  (cytoplasm)
   Genes: paaK [b1398]

78. ring 1,2-phenylacetyl-CoA epoxidase (NADPH) (PACCOAE)
   H+ + Nicotinamide adenine dinucleotide phosphate - reduced + O2 + Phenylacetyl-CoA => H2O + Nicotinamide adenine dinucleotide phosphate + Ring 1,2-epoxyphenylacetyl-CoA  (cytoplasm)
   Genes: paaA [b1388] and paaB [b1389] and paaC [b1390] and paaD [b1391] and paaE [b1392]

79. ring 1,2-epoxyphenylacetyl-CoA isomerase (oxepin-CoA forming) (REPHACCOAI)
   Ring 1,2-epoxyphenylacetyl-CoA <=> 2-oxepin-2(3H)-ylideneacetyl-CoA  (cytoplasm)
   Genes: paaG [b1394]

80. oxepin-CoA hydrolase/ 3-oxo-5,6-dehydrosuberyl-CoA semialdehyde dehydrogenase (NADP+) (OXCOAHDH)
   2-oxepin-2(3H)-ylideneacetyl-CoA + 2 H2O + Nicotinamide adenine dinucleotide phosphate => 3-oxo-5,6-dehydrosuberyl-CoA + 2 H+ + Nicotinamide adenine dinucleotide phosphate - reduced  (cytoplasm)
   Genes: paaZ [b1387]

81. 3-oxo-5,6-dehydrosuberyl-CoA thiolase (OXDHCOAT), EC 2.3.1.223
   3-oxo-5,6-dehydrosuberyl-CoA + Coenzyme A => 2,3-dehydroadipyl-CoA + Acetyl-CoA  (cytoplasm)
   Genes: paaG [b1394] and paaJ [b1397]

82. 2,3-dehydroadipyl-CoA hydratase (DHACOAH), EC 4.2.1.17
   2,3-dehydroadipyl-CoA + H2O <=> (3S)-3-Hydroxyadipyl-CoA  (cytoplasm)
   Genes: paaF [b1393]

83. 3-hydroxyadipyl-CoA dehydrogenase (NAD+) (HADPCOADH3), EC 1.1.1.157, 1.1.1.35
   (3S)-3-Hydroxyadipyl-CoA + Nicotinamide adenine dinucleotide <=> H+ + Nicotinamide adenine dinucleotide - reduced + 3-Oxoadipyl-CoA  (cytoplasm)
   Genes: paaH [b1395]

84. acetyl-CoA:acetoacetyl-CoA transferase (ACACCT), EC 2.8.3.8, 2.8.3.9
   Acetoacetate + Acetyl-CoA => Acetoacetyl-CoA + Acetate  (cytoplasm)
   Genes: atoD [b2221] and atoA [b2222]

85. Acetyl-CoA:butyrate-CoA transferase (BUTCT), EC 2.8.3.8
   Acetyl-CoA + Butyrate (n-C4:0) => Acetate + Butanoyl-CoA  (cytoplasm)
   Genes: atoD [b2221] and atoA [b2222]

86. Acetyl-CoA:hexanoate-CoA transferase (HXCT), EC 2.8.3.8
   Acetyl-CoA + Hexanoate (n-C6:0) => Acetate + Hexanoyl-CoA (n-C6:0CoA)  (cytoplasm)
   Genes: atoD [b2221] and atoA [b2222]

87. aldehyde dehydrogenase (propanal, NADP) (ALDD3y)
   H2O + Nicotinamide adenine dinucleotide phosphate + Propanal => 2 H+ + Nicotinamide adenine dinucleotide phosphate - reduced + Propionate (n-C3:0)  (cytoplasm)
   Genes: aldB [b3588]

88. aldehyde dehydrogenase (butanal, NAD) (ALDD4)
   Butanal + H2O + Nicotinamide adenine dinucleotide => Butyrate (n-C4:0) + 2 H+ + Nicotinamide adenine dinucleotide - reduced  (cytoplasm)

89. Allose kinase (ALLK), EC 2.7.1.55
   D-Allose + ATP => ADP + D-Allose 6-phosphate + H+  (cytoplasm)
   Genes: alsK [b4084]

90. Allose 6-phosphate isomerase (ALLPI), EC 5.3.1.6
   D-Allose 6-phosphate <=> Allulose 6-phosphate  (cytoplasm)
   Genes: rpiB [b4090]

91. allantoate amidohydrolase (ALLTAMH), EC 3.5.3.9
   Allantoate + 2 H2O + 2 H+ => CO2 + 2 Ammonium + (-)-Ureidoglycolate  (cytoplasm)
   Genes: allC [b0516]

92. ureidoglycolate dehydrogenase (URDGLYCD), EC 1.1.1.154, 1.1.1.350
   Nicotinamide adenine dinucleotide + (-)-Ureidoglycolate => H+ + Nicotinamide adenine dinucleotide - reduced + Oxalureate  (cytoplasm)
   Genes: allD [b0517]

93. altronate hydrolase (ALTRH), EC 4.2.1.7
   D-Altronate => 2-Dehydro-3-deoxy-D-gluconate + H2O  (cytoplasm)
   Genes: uxaA [b3091]

94. 2-dehydro-3-deoxygluconokinase (DDGLK), EC 2.7.1.178, 2.7.1.45
   2-Dehydro-3-deoxy-D-gluconate + ATP => 2-Dehydro-3-deoxy-D-gluconate 6-phosphate + ADP + H+  (cytoplasm)
   Genes: kdgK [b3526]

95. L-arabinose isomerase (ARAI), EC 5.3.1.4, 5.3.1.5
   L-Arabinose <=> L-Ribulose  (cytoplasm)
   Genes: araA [b0062]

96. L-ribulokinase (L-ribulose) (RBK_L1), EC 2.7.1.16
   ATP + L-Ribulose => ADP + H+ + L-Ribulose 5-phosphate  (cytoplasm)
   Genes: araB [b0063]

97. L-ribulose-phosphate 4-epimerase (RBP4E), EC 5.1.3.4
   L-Ribulose 5-phosphate <=> D-Xylulose 5-phosphate  (cytoplasm)
   Genes: ulaF [b4198] or sgbE [b3583] or araD [b0061]

98. L-ascorbate 6-phosphate lactonase (ASCBPL), EC 3.1.1, 3.1.1.-
   L-ascorbate-6-phosphate + H2O => 3-keto-L-gulonate-6-phosphate + H+  (cytoplasm)
   Genes: ulaG [b4192]

99. 3-keto-L-gulonate 6-phosphate decarboxylase (KG6PDC), EC 4.1.1.85
   3-keto-L-gulonate-6-phosphate + H+ => CO2 + L-Xylulose 5-phosphate  (cytoplasm)
   Genes: ulaD [b4196] or sgbH [b3581]

100. L-xylulose 5-phosphate 3-epimerase (X5PL3E), EC 5.-.-.-, 5.1.3.22
   L-Xylulose 5-phosphate => L-Ribulose 5-phosphate  (cytoplasm)
   Genes: ulaE [b4197]

101. Cinnamate dioxygenase (CINNDO), EC 1.14.12.19
   trans-Cinnamate + H+ + Nicotinamide adenine dinucleotide - reduced + O2 => cis-3-(3-carboxyethenyl)-3,5-cyclohexadiene-1,2-diol + Nicotinamide adenine dinucleotide  (cytoplasm)
   Genes: hcaE [b2538] and hcaF [b2539] and hcaC [b2540] and hcaD [b2542]

102. 2,3-dihydroxycinnamate dehydrogenase (DHCIND), EC 1.3.1.87
   cis-3-(3-carboxyethenyl)-3,5-cyclohexadiene-1,2-diol + Nicotinamide adenine dinucleotide => 2,3-dihydroxicinnamic acid + H+ + Nicotinamide adenine dinucleotide - reduced  (cytoplasm)
   Genes: hcaB [b2541]

103. Cytidine hydrolase (CYTDH), EC 3.2.2.3, 3.2.2.8
   Cytidine + H2O => Cytosine + D-Ribose  (cytoplasm)
   Genes: rihB [b2162] or rihA [b0651] or rihC [b0030]

104. 2,3-diaminopropionate amonnia lyase (DAPAL), EC 4.3.1.15
   2,3-diaminopropionate + H2O => 2 Ammonium + Pyruvate  (cytoplasm)
   Genes: ygeX [b2871]

105. diacetylchitobiose-6-phosphate hydrolase (DC6PH)
   diacetylchitobiose-6-phosphate + H2O => N-Acetyl-D-glucosamine 6-phosphate + N-Acetyl-D-glucosamine  (cytoplasm)
   Genes: chbF [b1734]

106. dihydropteridine reductase (DHPTDNR), EC 1.5.1.34
   6,7-Dihydropteridine + 3 H+ + Nicotinamide adenine dinucleotide phosphate - reduced => Nicotinamide adenine dinucleotide phosphate + 5,6,7,8-tetrahydropteridine  (cytoplasm)
   Genes: nfsB [b0578] Closed in the default model.

107. dihydropteridine reductase (NADH) (DHPTDNRN), EC 1.5.1.34
   6,7-Dihydropteridine + 3 H+ + Nicotinamide adenine dinucleotide - reduced => Nicotinamide adenine dinucleotide + 5,6,7,8-tetrahydropteridine  (cytoplasm)
   Genes: nfsB [b0578] Closed in the default model.

108. 2,5-diketo-D-gluconate reductase (DKGLCNR1)
   2,5-diketo-D-gluconate + H+ + Nicotinamide adenine dinucleotide phosphate - reduced => 2-Dehydro-L-gulonate + Nicotinamide adenine dinucleotide phosphate  (cytoplasm)
   Genes: dkgB [b0207] or dkgA [b3012]

109. 2-Dehydro-L-gulonate reductase to gluconate (NADH) (2DGULRGx)
   2-Dehydro-L-gulonate + H+ + Nicotinamide adenine dinucleotide - reduced => D-Gluconate + Nicotinamide adenine dinucleotide  (cytoplasm)
   Genes: ghrB [b3553]

110. 5-dehydro-D-gluconate reductase (5DGLCNR), EC 1.1.1, 1.1.1.69
   5-Dehydro-D-gluconate + H+ + Nicotinamide adenine dinucleotide phosphate - reduced <=> D-Gluconate + Nicotinamide adenine dinucleotide phosphate  (cytoplasm)
   Genes: idnO [b4266]

111. gluconokinase (GNK), EC 2.7.1.12
   ATP + D-Gluconate => 6-Phospho-D-gluconate + ADP + H+  (cytoplasm)
   Genes: idnK [b4268] or gntK [b3437]

112. 2-Dehydro-L-gulonate reductase to gluconate (NADPH) (2DGULRGy)
   2-Dehydro-L-gulonate + H+ + Nicotinamide adenine dinucleotide phosphate - reduced => D-Gluconate + Nicotinamide adenine dinucleotide phosphate  (cytoplasm)
   Genes: ghrB [b3553]

113. 2-dehydro-L-gulonate reductase (NADH) (2DGULRx)
   2-Dehydro-L-gulonate + H+ + Nicotinamide adenine dinucleotide - reduced => L-Idonate + Nicotinamide adenine dinucleotide  (cytoplasm)
   Genes: ghrB [b3553]

114. L-idonate 5-dehydrogenase (IDOND), EC 1.1.1.264, 1.1.1.366
   5-Dehydro-D-gluconate + H+ + Nicotinamide adenine dinucleotide - reduced <=> L-Idonate + Nicotinamide adenine dinucleotide  (cytoplasm)
   Genes: idnD [b4267]

115. 2-dehydro-L-gulonate reductase (NADPH) (2DGULRy)
   2-Dehydro-L-gulonate + H+ + Nicotinamide adenine dinucleotide phosphate - reduced => L-Idonate + Nicotinamide adenine dinucleotide phosphate  (cytoplasm)
   Genes: ghrB [b3553]

116. 2,5-diketo-D-gluconate reductase (NADH) (DKGLCNR2x)
   2,5-diketo-D-gluconate + H+ + Nicotinamide adenine dinucleotide - reduced => 5-Dehydro-D-gluconate + Nicotinamide adenine dinucleotide  (cytoplasm)
   Genes: ghrB [b3553]

117. L-indonate 5-dehydrogenase (NADP) (IDOND2), EC 1.1.1.264
   5-Dehydro-D-gluconate + H+ + Nicotinamide adenine dinucleotide phosphate - reduced => L-Idonate + Nicotinamide adenine dinucleotide phosphate  (cytoplasm)
   Genes: idnD [b4267]

118. 2,5-diketo-D-gluconate reductase (NADPH) (DKGLCNR2y), EC 1.1.1, 1.1.1.215
   2,5-diketo-D-gluconate + H+ + Nicotinamide adenine dinucleotide phosphate - reduced => 5-Dehydro-D-gluconate + Nicotinamide adenine dinucleotide phosphate  (cytoplasm)
   Genes: ghrB [b3553]

119. 2,3 dioxo-L-gulonate reductase (DOGULNR), EC 1.1.1.130
   2,3-Dioxo-L-gulonate + H+ + Nicotinamide adenine dinucleotide - reduced => 3-Dehydro-L-gulonate + Nicotinamide adenine dinucleotide  (cytoplasm)
   Genes: yiaK [b3575]

120. 3-keto-L-gulonate kinase (3KGK), EC 2.7.1.53
   3-Dehydro-L-gulonate + ATP => 3-keto-L-gulonate-6-phosphate + ADP + H+  (cytoplasm)
   Genes: lyxK [b3580]

121. D(-)-tartrate dehydratase (DTARTD), EC 4.2.1.81
   D-tartrate => H2O + Oxaloacetate  (cytoplasm)
   Genes: fumB [b4122]

122. L-fucose isomerase (FCI), EC 5.3.1.3
   L-Fucose <=> L-fuculose  (cytoplasm)
   Genes: fucI [b2802]

123. L-fuculokinase (FCLK), EC 2.7.1.51
   ATP + L-fuculose => ADP + L-Fuculose 1-phosphate + H+  (cytoplasm)
   Genes: fucK [b2803]

124. beta-fructofuranosidase (FFSD), EC 3.2.1.26
   H2O + Sucrose 6-phosphate => D-Fructose + D-Glucose 6-phosphate  (cytoplasm)

125. fructose-1-phosphate kinase (FRUK), EC 2.7.1.56
   ATP + D-Fructose 1-phosphate => ADP + D-Fructose 1,6-bisphosphate + H+  (cytoplasm)
   Genes: fruK [b2168]

126. fructoselysine 3-epimerase (FRULYSE)
   psicoselysine <=> fructoselysine  (cytoplasm)
   Genes: frlC [b4474]

127. Fructoselysine Kinase (FRULYSK)
   ATP + fructoselysine => ADP + fructoselysine Phosphate + H+  (cytoplasm)
   Genes: frlD [b3374]

128. glycerol-2-phosphate phosphatase (G2PP), EC 3.1.3.19
   Glycerol 2-phosphate + H2O => Glycerol + Phosphate  (cytoplasm)
   Genes: suhB [b2533]

129. glycerol 2-phosphate phosphatase (periplasmic) (G2PPpp), EC 3.1.3.19
   Glycerol 2-phosphate + H2O => Glycerol + Phosphate  (periplasm)
   Genes: aphA [b4055]

130. galactarate dehydratase (GALCTD), EC 4.2.1.42
   D-Galactarate => 5-Dehydro-4-deoxy-D-glucarate + H2O  (cytoplasm)
   Genes: garD [b3128]

131. 5-dehydro-4-deoxyglucarate aldolase (GLCRAL), EC 4.1.2.20
   5-Dehydro-4-deoxy-D-glucarate => 2-Hydroxy-3-oxopropanoate + Pyruvate  (cytoplasm)
   Genes: garL [b3126]

132. hydroxypyruvate isomerase (HPYRI), EC 5.3.1.22
   Hydroxypyruvate <=> 2-Hydroxy-3-oxopropanoate  (cytoplasm)
   Genes: hyi [b0508]

133. tartronate semialdehyde reductase (TRSARr), EC 1.1.1, 1.1.1.60
   2-Hydroxy-3-oxopropanoate + H+ + Nicotinamide adenine dinucleotide - reduced <=> (R)-Glycerate + Nicotinamide adenine dinucleotide  (cytoplasm)
   Genes: glxR [b0509] or garR [b3125]

134. L-galactonate oxidoreductase (GALCTLO), EC 1.1.1.
   L-Galactonate + Nicotinamide adenine dinucleotide => H+ + Nicotinamide adenine dinucleotide - reduced + D-Tagaturonate  (cytoplasm)
   Genes: lgoD [b4358]

135. glucuronate isomerase (D-galacturonate) (GUI2), EC 5.3.1.12
   D-Galacturonate <=> D-Tagaturonate  (cytoplasm)
   Genes: uxaC [b3092]

136. tagaturonate reductase (TAGURr), EC 1.1.1.58
   D-Altronate + Nicotinamide adenine dinucleotide <=> H+ + Nicotinamide adenine dinucleotide - reduced + D-Tagaturonate  (cytoplasm)
   Genes: uxaB [b1521]

137. galactonate dehydratase (GALCTND), EC 4.2.1.140, 4.2.1.6
   D-Galactonate => 2-Dehydro-3-deoxy-D-galactonate + H2O  (cytoplasm)
   Genes: dgoD [b4478]

138. 2-dehydro-3-deoxygalactonokinase (DDGALK), EC 2.7.1.178, 2.7.1.58
   2-Dehydro-3-deoxy-D-galactonate + ATP => 2-Dehydro-3-deoxy-D-galactonate 6-phosphate + ADP + H+  (cytoplasm)
   Genes: dgoK [b3693]

139. aldose-1-epimerase (GALM2pp), EC 5.1.3.3
   beta D-Galactose => D-Galactose  (periplasm)
   Genes: galM [b0756]

140. a-galactosidase (melibiose) (GALS3), EC 3.2.1.22
   H2O + Melibiose => D-Galactose + D-Glucose  (cytoplasm)
   Genes: melA [b4119]

141. galactokinase (GALKr), EC 2.7.1.6
   ATP + D-Galactose <=> ADP + alpha-D-Galactose 1-phosphate + H+  (cytoplasm)
   Genes: wcaK [b2045] or galK [b0757]

142. glucarate dehydratase (GLCRD), EC 4.2.1.40
   D-Glucarate => 5-Dehydro-4-deoxy-D-glucarate + H2O  (cytoplasm)
   Genes: gudX [b2788] or gudD [b2787]

143. Galactitol-1-phosphate dehydrogenase (GLTPD), EC 1.1.1.251, 1.1.1.
   Galactitol 1-phosphate + Nicotinamide adenine dinucleotide <=> H+ + Nicotinamide adenine dinucleotide - reduced + D-Tagatose 6-phosphate  (cytoplasm)
   Genes: gatD [b2091]

144. Phosphofructokinase (PFK_2), EC 2.7.1.11, 2.7.1.144, 2.7.1.56
   ATP + D-Tagatose 6-phosphate => ADP + H+ + D-Tagatose 1,6-biphosphate  (cytoplasm)
   Genes: pfkA [b3916]

145. glucuronate isomerase (D-glucuronate) (GUI1), EC 5.3.1.12
   D-Glucuronate <=> D-Fructuronate  (cytoplasm)
   Genes: uxaC [b3092]

146. Mannonate oxidoreductase (MANAO), EC 1.1.1.57
   D-Mannonate + Nicotinamide adenine dinucleotide <=> D-Fructuronate + H+ + Nicotinamide adenine dinucleotide - reduced  (cytoplasm)
   Genes: uxuB [b4323]

147. Hydroxypyruvate reductase (NADH) (HPYRRx), EC 1.1.1.26, 1.1.1.29, 1.1.1.81
   H+ + Hydroxypyruvate + Nicotinamide adenine dinucleotide - reduced => (R)-Glycerate + Nicotinamide adenine dinucleotide  (cytoplasm)
   Genes: ghrA [b1033] or ghrB [b3553]

148. Hydroxypyruvate reductase (NADPH) (HPYRRy), EC 1.1.1, 1.1.1.79, 1.1.1.81
   H+ + Hydroxypyruvate + Nicotinamide adenine dinucleotide phosphate - reduced => (R)-Glycerate + Nicotinamide adenine dinucleotide phosphate  (cytoplasm)
   Genes: ghrA [b1033] or ghrB [b3553]

149. b-galactosidase (LACZ), EC 3.2.1.108, 3.2.1.23
   H2O + Lactose => D-Galactose + D-Glucose  (cytoplasm)
   Genes: lacZ [b0344]

150. b-galactosidase (LACZpp), EC 3.2.1.108, 3.2.1.23
   H2O + Lactose => D-Galactose + D-Glucose  (periplasm)
   Genes: bglX [b2132]

151. Lyxose isomerase (LYXI), EC 5.3.1.-
   L-Lyxose => L-Xylulose  (cytoplasm)
   Genes: rhaA [b3903]

152. L-xylulokinase (XYLK2), EC 2.7.1.53
   ATP + L-Xylulose => ADP + H+ + L-Xylulose 5-phosphate  (cytoplasm)
   Genes: araB [b0063] or lyxK [b3580]

153. malate decarboxylating oxidoreductase (decarboxylating) (MALDDH), EC 1.1.1.83
   D-Malate + Nicotinamide adenine dinucleotide => CO2 + Nicotinamide adenine dinucleotide - reduced + Pyruvate  (cytoplasm)
   Genes: dmlA [b1800]

154. 2-O-alpha-mannosyl-6-phosphate-D-glycerate hydrolase (MANPGH), EC 3.2.1.170
   H2O + 2(alpha-D-Mannosyl-6-phosphate)-D-glycerate => (R)-Glycerate + D-Mannose 6-phosphate  (cytoplasm)
   Genes: mngB [b0732]

155. mannose 6-phosphate phosphatase (MN6PP)
   H2O + D-Mannose 6-phosphate => D-Mannose + Phosphate  (cytoplasm)
   Genes: ybiV [b0822]

156. hexokinase (D-mannose:ATP) (HEX4), EC 2.7.1.1, 2.7.1.7
   ATP + D-Mannose => ADP + H+ + D-Mannose 6-phosphate  (cytoplasm)

157. phosphomannomutase (PMANM), EC 5.4.2.8
   D-Mannose 1-phosphate <=> D-Mannose 6-phosphate  (cytoplasm)
   Genes: cpsG [b2048]

158. D-mannonate hydrolyase (MNNH), EC 4.2.1.8
   D-Mannonate => 2-Dehydro-3-deoxy-D-gluconate + H2O  (cytoplasm)
   Genes: uxuA [b4322]

159. 2-Oxobutanoate formate lyase (OBTFL), EC 2.3.1, 2.3.1.54
   2-Oxobutanoate + Coenzyme A => Formate + Propanoyl-CoA  (cytoplasm)
   Genes: ((pflA [b0902] and pflB [b0903]) and grcA [b2579]) or (pflA [b0902] and pflB [b0903]) or (pflA [b0902] and tdcE [b3114])

160. Formyl-CoA Transferase (FORCT), EC 2.8.3.16
   Formyl-CoA + Oxalate <=> Formate + Oxalyl-CoA  (cytoplasm)
   Genes: frc [b2374]

161. Oxalyl-CoA decarboxylase (OXCDC), EC 4.1.1.8
   H+ + Oxalyl-CoA => CO2 + Formyl-CoA  (cytoplasm)
   Genes: oxc [b2373]

162. Phosphoglycolate phosphatase (PGLYCP), EC 3.1.3.18
   2-Phosphoglycolate + H2O => Glycolate + Phosphate  (cytoplasm)
   Genes: gph [b3385]

163. Glycolate oxidase (GLYCTO2)
   Glycolate + Ubiquinone-8 => Glyoxylate + Ubiquinol-8  (cytoplasm)
   Genes: glcD [b2979] and glcF [b4467] and glcE [b4468]

164. Glycolate oxidase (GLYCTO3)
   Glycolate + Menaquinone 8 => Glyoxylate + Menaquinol 8  (cytoplasm)
   Genes: glcD [b2979] and glcF [b4467] and glcE [b4468]

165. Glycolate oxidase (GLYCTO4)
   2-Demethylmenaquinone 8 + Glycolate => 2-Demethylmenaquinol 8 + Glyoxylate  (cytoplasm)
   Genes: glcD [b2979] and glcF [b4467] and glcE [b4468]

166. Phytase (periplasm) (PHYTSpp)
   6 H2O + myo-Inositol hexakisphosphate => myo-Inositol + 6 Phosphate  (periplasm)
   Genes: appA [b0980]

167. phosphopentomutase 2 (deoxyribose) (PPM2), EC 5.4.2.7
   2-Deoxy-D-ribose 1-phosphate <=> 2-Deoxy-D-ribose 5-phosphate  (cytoplasm)
   Genes: deoB [b4383]

168. deoxyribose-phosphate aldolase (DRPA), EC 4.1.2.4
   2-Deoxy-D-ribose 5-phosphate => Acetaldehyde + Glyceraldehyde 3-phosphate  (cytoplasm)
   Genes: deoC [b4381]

169. Phenylpropanoate Dioxygenase (PPPNDO), EC 1.14.12.19
   H+ + Nicotinamide adenine dinucleotide - reduced + O2 + Phenylpropanoate => cis-3-(3-carboxyethyl)-3,5-cyclohexadiene-1,2-diol + Nicotinamide adenine dinucleotide  (cytoplasm)
   Genes: hcaE [b2538] and hcaF [b2539] and hcaC [b2540] and hcaD [b2542]

170. 2,3-dihydroxyphenylpropionate dehydrogenase (DHPPD), EC 1.3.1.87
   cis-3-(3-carboxyethyl)-3,5-cyclohexadiene-1,2-diol + Nicotinamide adenine dinucleotide => 3-(2,3-Dihydroxyphenyl)propanoate + H+ + Nicotinamide adenine dinucleotide - reduced  (cytoplasm)
   Genes: hcaB [b2541]

171. ribose 1-phosphokinase (R1PK)
   ATP + alpha-D-Ribose 1-phosphate => ADP + H+ + D-Ribose 1,5-bisphosphate  (cytoplasm)

172. ribose-1,5-bisphosphokinase (R15BPK), EC 2.7.4.23
   ATP + D-Ribose 1,5-bisphosphate => ADP + 5-Phospho-alpha-D-ribose 1-diphosphate  (cytoplasm)
   Genes: phnN [b4094]

173. ribose 5-phosphate phosphatase (R5PPpp)
   H2O + alpha-D-Ribose 5-phosphate => Phosphate + D-Ribose  (periplasm)
   Genes: aphA [b4055]

174. L-rhamnose isomerase (RMI), EC 5.3.1.14
   L-Rhamnose <=> L-Rhamnulose  (cytoplasm)
   Genes: rhaA [b3903]

175. rhamnulokinase (RMK), EC 2.7.1.5
   ATP + L-Rhamnulose => ADP + H+ + L-Rhamnulose 1-phosphate  (cytoplasm)
   Genes: rhaB [b3904]

176. L(+)-tartrate dehydratase (TARTD), EC 4.2.1.32
   L-tartrate => H2O + Oxaloacetate  (cytoplasm)
   Genes: ttdA [b3061] and ttdB [b3062]

177. Taurine dioxygenase (TAUDO), EC 1.14.11.17
   2-Oxoglutarate + O2 + Taurine => Aminoacetaldehyde + CO2 + H+ + Sulfite + Succinate  (cytoplasm)
   Genes: tauD [b0368]

178. alpha,alpha-trehalase (periplasm) (TREHpp), EC 3.2.1.28
   H2O + Trehalose => 2 D-Glucose  (periplasm)
   Genes: treA [b1197]

179. UDP-N-acetyl-D-galactosamine pyrophosphohydrolase (periplasm) (UACGALPpp), EC 3.6.1.45
   H2O + UDP-N-acetyl-D-galactosamine => N-Acetyl-D-galactosamine 1-phosphate + 2 H+ + UMP  (periplasm)
   Genes: ushA [b0480]

180. N-acetyl-D-galactosamine 1-phosphatase (periplasm) (ACGAL1PPpp), EC 3.1.3.10
   N-Acetyl-D-galactosamine 1-phosphate + H2O => N-Acetyl-D-galactosamine + Phosphate  (periplasm)

181. UDP-N-acetyl-D-glucosamine pyrophosphohydrolase (periplasm) (UACGAMPpp), EC 3.6.1.45
   H2O + UDP-N-acetyl-D-glucosamine => N-Acetyl-D-glucosamine 1-phosphate + 2 H+ + UMP  (periplasm)
   Genes: ushA [b0480]

182. N-acetyl-D-glucosamine 1-phosphatase (periplasm) (ACGAM1PPpp), EC 3.1.3.10
   N-Acetyl-D-glucosamine 1-phosphate + H2O => N-Acetyl-D-glucosamine + Phosphate  (periplasm)

183. UDPgalactose pyrophosphohydrolase (UDPGALPpp), EC 3.6.1.45
   H2O + UDPgalactose => alpha-D-Galactose 1-phosphate + 2 H+ + UMP  (periplasm)
   Genes: ushA [b0480]

184. D-galactose 1-phosphatase (GAL1PPpp), EC 3.1.3.94
   alpha-D-Galactose 1-phosphate + H2O => D-Galactose + Phosphate  (periplasm)
   Genes: agp [b1002]

185. UDPglucose pyrophosphohydrolase (UDPGPpp), EC 3.6.1.45, 3.6.1.8, 3.6.1.9
   H2O + UDPglucose => D-Glucose 1-phosphate + 2 H+ + UMP  (periplasm)
   Genes: ushA [b0480]

186. UDP-D-glucuronate pyrophosphohydrolase (periplasm) (UGLCURPpp)
   H2O + UDP-D-glucuronate => D-Glucuronate 1-phosphate + 2 H+ + UMP  (periplasm)
   Genes: ushA [b0480]

187. Glucuronate 1-phosphate phosphatase (periplasm) (GUR1PPpp)
   D-Glucuronate 1-phosphate + H2O => D-Glucuronate + Phosphate  (periplasm)

188. Uridine hydrolase (URIH), EC 3.2.2.3
   H2O + Uridine => D-Ribose + Uracil  (cytoplasm)
   Genes: rihB [b2162] or rihA [b0651] or rihC [b0030]

189. xylose isomerase (XYLI1), EC 5.3.1.5
   D-Xylose <=> D-Xylulose  (cytoplasm)
   Genes: xylA [b3565]

190. xylulokinase (XYLK), EC 2.7.1.17
   ATP + D-Xylulose => ADP + H+ + D-Xylulose 5-phosphate  (cytoplasm)
   Genes: araB [b0063] or xylB [b3564]

191. gamma-glutamyl-gamma aminobutyric acid dehydrogenase (GGGABADr), EC 1.2.1.-
   gamma-glutamyl-gamma-butyraldehyde + H2O + Nicotinamide adenine dinucleotide phosphate <=> gamma-glutamyl-gamma aminobutyric acid + 2 H+ + Nicotinamide adenine dinucleotide phosphate - reduced  (cytoplasm)
   Genes: puuC [b1300]

192. gamma-glutamyl-gamma-aminobutyric acid hydrolase (GGGABAH), EC 3.5.1.94
   gamma-glutamyl-gamma aminobutyric acid + H2O => 4-Aminobutanoate + L-Glutamate  (cytoplasm)
   Genes: puuD [b1298]

193. gamma glutamyl putrescine synthase (GGPTRCS), EC 6.3.1.11
   ATP + L-Glutamate + Putrescine => ADP + gamma-glutamyl-putrescine + H+ + Phosphate  (cytoplasm)
   Genes: puuA [b1297]

194. gamma glutamyl putrescine oxidase (GGPTRCO)
   gamma-glutamyl-putrescine + H2O + O2 => gamma-glutamyl-gamma-butyraldehyde + Hydrogen peroxide + Ammonium  (cytoplasm)
   Genes: puuB [b1301]